Metabolic pathways - Geobacillus icigianus (part 3 of 3)
KEGG pathway gic01100
Organism: Geobacillus icigianus (Prokaryotes > Bacteria > Bacilli > Geobacillus)
Projected from a reference pathway through KEGG orthologs, so not all of it need apply to this organism.
Only part of this genome's gene assignments is listed here.

[Further reactions]
* L-Glutamate <=> L-Glutamyl 5-phosphate. ATP + L-Glutamate <=> ADP + L-Glutamyl 5-phosphate (R00239, EC 2.7.2.11). Catalysed by glutamate 5-kinase: proB (ACPVTF_08365).
* Sulfate <=> Adenylyl sulfate. ATP + Sulfate <=> Diphosphate + Adenylyl sulfate (R00529, EC 2.7.7.4). Catalysed by sulfate adenylyltransferase: sat (ACPVTF_02860).
* Adenylyl sulfate <=> 3'-Phosphoadenylyl sulfate. ATP + Adenylyl sulfate <=> ADP + 3'-Phosphoadenylyl sulfate (R00509, EC 2.7.1.25). Catalysed by adenylylsulfate kinase: cysC (ACPVTF_02855).
* Sulfite <=> Hydrogen sulfide. Hydrogen sulfide + 3 NADP+ + 3 H2O <=> Sulfite + 3 NADPH + 3 H+ (R00858, EC 1.8.1.2). Catalysed by sulfite reductase (NADPH) hemoprotein beta-component: cysI (ACPVTF_10940).
* (R)-2-Methylmalate <=> 2-Methylmaleate. (R)-2-Methylmalate <=> 2-Methylmaleate + H2O (R03896, EC 4.2.1.35). Catalysed by 3-isopropylmalate/(R)-2-methylmalate dehydratase small subunit: leuD (ACPVTF_13605).
* 2-Methylmaleate <=> D-erythro-3-Methylmalate. 2-Methylmaleate + H2O <=> D-erythro-3-Methylmalate (R03898, EC 4.2.1.35). Catalysed by 3-isopropylmalate/(R)-2-methylmalate dehydratase small subunit: leuD.
* D-erythro-3-Methylmalate <=> 2-Oxobutanoate. 2-Oxobutanoate + CO2 + NADH + H+ <=> D-erythro-3-Methylmalate + NAD+ (R00994, EC 1.1.1.85). Catalysed by 3-isopropylmalate dehydrogenase: leuB (ACPVTF_13615).
* UDP-alpha-D-galactose <=> UDP-glucose. UDP-glucose <=> UDP-alpha-D-galactose (R00291, EC 5.1.3.2). Catalysed by UDP-glucose 4-epimerase: galE (ACPVTF_11080).
* 3-Phosphonooxypyruvate <=> O-Phospho-L-serine. O-Phospho-L-serine + 2-Oxoglutarate <=> 3-Phosphonooxypyruvate + L-Glutamate (R04173, EC 2.6.1.52). Catalysed by phosphoserine aminotransferase: serC.
* Phenylpyruvate <=> L-Phenylalanine. L-Phenylalanine + 2-Oxoglutarate <=> Phenylpyruvate + L-Glutamate (R00694, EC 2.6.1.9). Catalysed by histidinol-phosphate aminotransferase: hisC.
* alpha-Isopropylmalate <=> 2-Isopropylmaleate + H2O (R03968, EC 4.2.1.33). Catalysed by 3-isopropylmalate/(R)-2-methylmalate dehydratase small subunit: leuD.
* (2R,3S)-3-Isopropylmalate <=> 2-Isopropylmaleate + H2O (R04001, EC 4.2.1.33). Catalysed by 3-isopropylmalate/(R)-2-methylmalate dehydratase small subunit: leuD.
* (2R,3S)-3-Isopropylmalate <=> (2S)-2-Isopropyl-3-oxosuccinate. (2R,3S)-3-Isopropylmalate + NAD+ <=> (2S)-2-Isopropyl-3-oxosuccinate + NADH + H+ (R04426, EC 1.1.1.85). Catalysed by 3-isopropylmalate dehydrogenase: leuB.
* Ubiquinone + NADH + H+ => Ubiquinol + NAD+. Ubiquinone + NADH + H+ + 4 H+ <=> Ubiquinol + NAD+ + 4 H+ (R11945, EC 7.1.1.2). Catalysed by NADH-quinone oxidoreductase subunit H: nuoH (ACPVTF_18180); NADH-quinone oxidoreductase subunit I: nuoI (ACPVTF_18175); NADH-quinone oxidoreductase subunit L: nuoL (ACPVTF_18160); NADH-quinone oxidoreductase subunit N: nuoN (ACPVTF_18150).
* D-Ribose 5-phosphate + D-Glyceraldehyde 3-phosphate + L-Glutamine <=> Pyridoxal phosphate. D-Ribose 5-phosphate + D-Glyceraldehyde 3-phosphate + L-Glutamine <=> Pyridoxal phosphate + L-Glutamate + 3 H2O + Orthophosphate (R10089, EC 4.3.3.6). Catalysed by pyridoxal 5'-phosphate synthase pdxS subunit: pdxS (ACPVTF_00080); pyridoxal 5'-phosphate synthase pdxT subunit: pdxT (ACPVTF_00085).
* 2-Oxoadipate <=> Glutaryl-CoA. 2-Oxoadipate + CoA + NAD+ <=> Glutaryl-CoA + CO2 + NADH + H+ (R01933, EC 1.2.1.-). Catalysed by dihydrolipoyl dehydrogenase: lpdA; 2-oxoglutarate dehydrogenase E2 component (dihydrolipoamide succinyltransferase): odhB.
* Malonyl-[acyl-carrier protein] + Hexadecanoyl-[acp] <=> 3-Oxostearoyl-[acp]. Hexadecanoyl-[acp] + Malonyl-[acyl-carrier protein] <=> 3-Oxostearoyl-[acp] + Acyl-carrier protein + CO2 (R07762, EC 2.3.1.179). Catalysed by 3-oxoacyl-[acyl-carrier-protein] synthase II: fabF.
* (2E)-Octadecenoyl-[acp] <=> Octadecanoyl-[acyl-carrier protein]. (2E)-Octadecenoyl-[acp] + NADH + H+ <=> Octadecanoyl-[acyl-carrier protein] + NAD+ (R07765, EC 1.3.1.9). Catalysed by enoyl-[acyl-carrier protein] reductase I: fabI.
* Propanoyl-CoA <=> Propanoyl phosphate. Propanoyl-CoA + Orthophosphate <=> Propanoyl phosphate + CoA (R00921, EC 2.3.1.8). Catalysed by phosphate acetyltransferase: pta.
* Propanoyl-CoA <=> 2-Methylacetoacetyl-CoA. Propanoyl-CoA + Acetyl-CoA <=> CoA + 2-Methylacetoacetyl-CoA (R00927, EC 2.3.1.16). Catalysed by acetyl-CoA acyltransferase: ACPVTF_03030.
* L-Glutamate <=> L-Glutamine. L-Glutamine + H2O <=> L-Glutamate + Ammonia (R00256, EC 3.5.1.2). Catalysed by glutaminase: glsA (ACPVTF_08085); phosphoribosylformylglycinamidine synthase subunit PurQ / glutaminase: purQ.
* 2-Oxoglutarate <=> L-Glutamate. 2 L-Glutamate + NADP+ <=> L-Glutamine + 2-Oxoglutarate + NADPH + H+ (R00114, EC 1.4.1.13). Catalysed by glutamate synthase (NADPH) large chain: gltB.
* (4R)-4-Hydroxy-2-oxoglutarate <=> L-erythro-4-Hydroxyglutamate. D-Aspartate + (4R)-4-Hydroxy-2-oxoglutarate <=> Oxaloacetate + L-erythro-4-Hydroxyglutamate (R05053, EC 2.6.1.21). Catalysed by D-alanine transaminase: dat (ACPVTF_03935).
* Acetaldehyde <=> Acetate. Acetaldehyde + NADP+ + H2O <=> Acetate + NADPH + H+ (R00711, EC 1.2.1.-). Catalysed by aldehyde dehydrogenase: adh (ACPVTF_17530).
* Pyruvate <=> Acetyl-CoA. Pyruvate + CoA + NAD+ <=> Acetyl-CoA + CO2 + NADH + H+ (R00209, EC 1.2.1.104). Catalysed by pyruvate dehydrogenase E1 component subunit alpha: pdhA (ACPVTF_06025); dihydrolipoyl dehydrogenase: lpdA.
* Pyruvate <=> L-Cysteine. L-Cysteine + H2O <=> Hydrogen sulfide + Pyruvate + Ammonia (R00782, EC 4.4.1.13). Catalysed by cysteine-S-conjugate beta-lyase: metC.
* L-Cystine <=> Thiocysteine. L-Cystine + H2O <=> Pyruvate + Ammonia + Thiocysteine (R02408, EC 4.4.1.13). Catalysed by cysteine-S-conjugate beta-lyase: metC.
* Pyruvate <=> D-Alanine. D-Alanine + 2-Oxoglutarate <=> Pyruvate + D-Glutamate (R01148, EC 2.6.1.21). Catalysed by D-alanine transaminase: dat.
* Pyruvate <=> D-Alanine. D-Amino acid + Pyruvate <=> 2-Oxo acid + D-Alanine (R01344, EC 2.6.1.21). Catalysed by D-alanine transaminase: dat.
* Phosphoenolpyruvate <=> Pyruvate. Nucleoside triphosphate + Pyruvate <=> NDP + Phosphoenolpyruvate (R02320, EC 2.7.1.40). Catalysed by pyruvate kinase: pyk.
* 2-Oxoglutarate <=> Succinyl-CoA. 2-Oxoglutarate + CoA + NAD+ <=> Succinyl-CoA + CO2 + NADH + H+ (R08549, EC 1.2.1.105). Catalysed by dihydrolipoyl dehydrogenase: lpdA; 2-oxoglutarate dehydrogenase E2 component (dihydrolipoamide succinyltransferase): odhB.
* D-Glutamate <=> D-Glutamine. D-Glutamine + H2O <=> D-Glutamate + Ammonia (R01579, EC 3.5.1.2). Catalysed by glutaminase: glsA; phosphoribosylformylglycinamidine synthase subunit PurQ / glutaminase: purQ.
* D-Phenylalanine <=> Phenylpyruvate. D-Phenylalanine + 2-Oxoglutarate <=> Phenylpyruvate + D-Glutamate (R01582, EC 2.6.1.21). Catalysed by D-alanine transaminase: dat.
* L-Phenylalanine <=> 2-Phenylacetamide. L-Phenylalanine + Oxygen <=> 2-Phenylacetamide + CO2 (R00698, EC 1.11.1.21). Catalysed by catalase-peroxidase: katG (ACPVTF_09615).
* 4-Coumaryl alcohol <=> p-Hydroxyphenyl lignin (R04007, EC 1.11.1.21). Catalysed by catalase-peroxidase: katG.
* Coniferyl alcohol <=> Guaiacyl lignin (R02596, EC 1.11.1.21). Catalysed by catalase-peroxidase: katG.
* Sinapyl alcohol <=> Syringyl lignin (R03919, EC 1.11.1.21). Catalysed by catalase-peroxidase: katG.
* Itaconate <=> Itaconyl-CoA. ATP + Itaconate + CoA <=> ADP + Orthophosphate + Itaconyl-CoA (R02404, EC 6.2.1.5). Catalysed by succinyl-CoA synthetase alpha subunit: sucD; succinyl-CoA synthetase beta subunit: sucC.
* 2-Deoxy-5-keto-D-gluconic acid 6-phosphate <=> 2-Deoxy-5-keto-D-gluconic acid. 2-Deoxy-5-keto-D-gluconic acid + ATP <=> 2-Deoxy-5-keto-D-gluconic acid 6-phosphate + ADP (R05661, EC 2.7.1.92). Catalysed by 5-dehydro-2-deoxygluconokinase: iolC (ACPVTF_08835).
* GDP <=> GTP. GTP + Pyruvate <=> GDP + Phosphoenolpyruvate (R00430, EC 2.7.1.40). Catalysed by pyruvate kinase: pyk.
* Guanine <=> GMP. GMP + Diphosphate <=> Guanine + 5-Phospho-alpha-D-ribose 1-diphosphate (R01229, EC 2.4.2.8). Catalysed by hypoxanthine phosphoribosyltransferase: hpt (ACPVTF_00365).
* Xanthine <=> Xanthosine 5'-phosphate. Xanthosine 5'-phosphate + Diphosphate <=> Xanthine + 5-Phospho-alpha-D-ribose 1-diphosphate (R02142, EC 2.4.2.8). Catalysed by hypoxanthine phosphoribosyltransferase: hpt.
* Xanthosine <=> Xanthine. Xanthosine + Orthophosphate <=> Xanthine + alpha-D-Ribose 1-phosphate (R02297, EC 2.4.2.1). Catalysed by purine-nucleoside phosphorylase: deoD.
* Deoxyguanosine <=> Guanine. Deoxyguanosine + Orthophosphate <=> Guanine + 2-Deoxy-D-ribose 1-phosphate (R01969, EC 2.4.2.1). Catalysed by purine-nucleoside phosphorylase: deoD.
* Tetrahydrofolate <=> 10-Formyltetrahydrofolate. 10-Formyltetrahydrofolate + H2O <=> Formate + Tetrahydrofolate (R00944, EC 3.5.1.10). Catalysed by formyltetrahydrofolate deformylase: purU (ACPVTF_09515).
* Tetrahydrofolate <=> 10-Formyltetrahydrofolate. L-Methionyl-tRNA + 10-Formyltetrahydrofolate <=> Tetrahydrofolate + N-Formylmethionyl-tRNA (R03940, EC 2.1.2.9). Catalysed by methionyl-tRNA formyltransferase: fmt (ACPVTF_06630).
* Adenosine <=> Adenine. Adenosine + Orthophosphate <=> Adenine + alpha-D-Ribose 1-phosphate (R01561, EC 2.4.2.1). Catalysed by purine-nucleoside phosphorylase: deoD.
* dATP <=> dADP. dATP + Pyruvate <=> dADP + Phosphoenolpyruvate (R01138, EC 2.7.1.40). Catalysed by pyruvate kinase: pyk.
* Deoxyadenosine <=> Adenine. Deoxyadenosine + Orthophosphate <=> Adenine + 2-Deoxy-D-ribose 1-phosphate (R02557, EC 2.4.2.1). Catalysed by purine-nucleoside phosphorylase: deoD.
* Methanesulfonic acid <=> Sulfite. Methanesulfonic acid + Reduced FMN + Oxygen <=> FMN + Sulfite + H2O + Formaldehyde (R10206, EC 1.14.14.34, 1.14.14.5). Catalysed by alkanesulfonate monooxygenase: ssuD (ACPVTF_13745).
* Cob(I)yrinate a,c diamide <=> Adenosyl cobyrinate a,c diamide. Cob(I)yrinate a,c diamide + ATP <=> Adenosyl cobyrinate a,c diamide + Triphosphate (R05220, EC 2.5.1.17). Catalysed by cob(I)alamin adenosyltransferase: cobO.
* Hypoxanthine <=> Deoxyinosine. Deoxyinosine + Orthophosphate <=> Hypoxanthine + 2-Deoxy-D-ribose 1-phosphate (R02748, EC 2.4.2.1). Catalysed by purine-nucleoside phosphorylase: deoD.
* IMP <=> Hypoxanthine. IMP + Diphosphate <=> Hypoxanthine + 5-Phospho-alpha-D-ribose 1-diphosphate (R01132, EC 2.4.2.8). Catalysed by hypoxanthine phosphoribosyltransferase: hpt.
* 3-Methyl-2-oxobutanoic acid <=> [Dihydrolipoyllysine-residue (2-methylpropanoyl)transferase] S-(2-methylpropanoyl)dihydrolipoyllysine. 3-Methyl-2-oxobutanoic acid + Enzyme N6-(lipoyl)lysine <=> [Dihydrolipoyllysine-residue (2-methylpropanoyl)transferase] S-(2-methylpropanoyl)dihydrolipoyllysine + CO2 (R01701, EC 1.2.4.4). Catalysed by 2-oxoisovalerate dehydrogenase E1 component subunit alpha: pdhA.
* 2-Oxobutanoate <=> 2-(alpha-Hydroxypropyl)thiamine diphosphate. 2-Oxobutanoate + Thiamin diphosphate <=> 2-(alpha-Hydroxypropyl)thiamine diphosphate + CO2 (R10996, EC 1.2.4.4). Catalysed by 2-oxoisovalerate dehydrogenase E1 component subunit alpha: pdhA.
* 2-(alpha-Hydroxypropyl)thiamine diphosphate <=> Enzyme N6-(S-propyldihydrolipoyl)lysine. 2-(alpha-Hydroxypropyl)thiamine diphosphate + Enzyme N6-(lipoyl)lysine <=> Enzyme N6-(S-propyldihydrolipoyl)lysine + Thiamin diphosphate (R10997, EC 1.2.4.4). Catalysed by 2-oxoisovalerate dehydrogenase E1 component subunit alpha: pdhA.
* (S)-3-Methyl-2-oxopentanoic acid <=> [Dihydrolipoyllysine-residue (2-methylpropanoyl)transferase] S-(2-methylbutanoyl)dihydrolipoyllysine. (S)-3-Methyl-2-oxopentanoic acid + Enzyme N6-(lipoyl)lysine <=> [Dihydrolipoyllysine-residue (2-methylpropanoyl)transferase] S-(2-methylbutanoyl)dihydrolipoyllysine + CO2 (R04225, EC 1.2.4.4). Catalysed by 2-oxoisovalerate dehydrogenase E1 component subunit alpha: pdhA.
* D-Fructose 1-phosphate <=> D-Fructose 1,6-bisphosphate. ATP + D-Fructose 1-phosphate <=> ADP + D-Fructose 1,6-bisphosphate (R13203, EC 2.7.1.56). Catalysed by 1-phosphofructokinase: pfkB (ACPVTF_08995).
* alpha-D-Glucose 6-phosphate <=> alpha-D-Glucose. Protein N(pi)-phospho-L-histidine + D-Glucose <=> Protein histidine + alpha-D-Glucose 6-phosphate (R02738, EC 2.7.1.199). Catalysed by glucose PTS system EIICBA or EIICB component: ptsG (ACPVTF_05785).
* CMP <=> Cytidine. ATP + Cytidine <=> ADP + CMP (R00513, EC 2.7.1.48). Catalysed by uridine kinase: udk (ACPVTF_13060).
* CMP <=> Cytidine. UTP + Cytidine <=> UDP + CMP (R00516). Catalysed by uridine kinase: udk.
* CMP <=> Cytidine. GTP + Cytidine <=> GDP + CMP (R00517, EC 2.7.1.48). Catalysed by uridine kinase: udk.
* CMP <=> Cytidine. dATP + Cytidine <=> dADP + CMP (R01548). Catalysed by uridine kinase: udk.
* CMP <=> Cytidine. dGTP + Cytidine <=> dGDP + CMP (R02091). Catalysed by uridine kinase: udk.
* CMP <=> Cytidine. dCTP + Cytidine <=> dCDP + CMP (R02371). Catalysed by uridine kinase: udk.
* CMP <=> Cytidine. dUTP + Cytidine <=> dUDP + CMP (R02372). Catalysed by uridine kinase: udk.
* CDP <=> CMP. ATP + CMP <=> ADP + CDP (R00512, EC 2.7.4.25). Catalysed by CMP/dCMP kinase: cmk (ACPVTF_11495).
* dUDP <=> dUMP. ATP + dUMP <=> ADP + dUDP (R02098, EC 2.7.4.9). Catalysed by dTMP kinase: tmk.
* D-Lysine <=> 6-Amino-2-oxohexanoate. D-Lysine + 2-Oxo acid <=> 6-Amino-2-oxohexanoate + D-Amino acid (R02851, EC 2.6.1.21). Catalysed by D-alanine transaminase: dat.
* Uroporphyrinogen I <=> Coproporphyrinogen I. Uroporphyrinogen I <=> Coproporphyrinogen I + 4 CO2 (R04972, EC 4.1.1.37). Catalysed by uroporphyrinogen decarboxylase: hemE.
* Heme <=> Heme O. Heme + H2O + trans,trans-Farnesyl diphosphate <=> Heme O + Diphosphate (R07411, EC 2.5.1.141). Catalysed by heme o synthase: cyoE (ACPVTF_06145).
* alpha-D-Ribose 1-phosphate <=> D-Ribose 5-phosphate (R01057, EC 5.4.2.7). Catalysed by phosphopentomutase: deoB (ACPVTF_11880).
* UMP <=> Uracil. UMP + Diphosphate <=> Uracil + 5-Phospho-alpha-D-ribose 1-diphosphate (R00966, EC 2.4.2.9). Catalysed by uracil phosphoribosyltransferase: upp (ACPVTF_18255); pyrimidine operon attenuation protein / uracil phosphoribosyltransferase: pyrR (ACPVTF_06485).
* UMP <=> Uridine. UTP + Uridine <=> UDP + UMP (R00967). Catalysed by uridine kinase: udk.
* UMP <=> Uridine. GTP + Uridine <=> GDP + UMP (R00968, EC 2.7.1.48). Catalysed by uridine kinase: udk.
* UMP <=> Uridine. ITP + Uridine <=> IDP + UMP (R00970). Catalysed by uridine kinase: udk.
* UMP <=> Uridine. dGTP + Uridine <=> dGDP + UMP (R01880). Catalysed by uridine kinase: udk.
* UMP <=> Uridine. dTTP + Uridine <=> dTDP + UMP (R02097). Catalysed by uridine kinase: udk.
* UMP <=> Uridine. dCTP + Uridine <=> dCDP + UMP (R02327). Catalysed by uridine kinase: udk.
* UMP <=> Uridine. dUTP + Uridine <=> dUDP + UMP (R02332). Catalysed by uridine kinase: udk.
* Links Menaquinol and Menaquinone. 2 Menaquinol + Oxygen + n H+ <=> 2 Menaquinone + 2 H2O + n H+ (R09492, EC 7.1.1.5). Catalysed by cytochrome aa3-600 menaquinol oxidase subunit III: qoxC (ACPVTF_18880).
* 3-Hydroxyanthranilate <=> Cinnavalininate. 2 3-Hydroxyanthranilate + 4 Oxygen <=> Cinnavalininate + 2 Superoxide + 2 Hydrogen peroxide + 2 H+ (R02670, EC 1.11.1.21). Catalysed by catalase-peroxidase: katG.
* Nicotinate D-ribonucleoside <=> Nicotinate. Nicotinate D-ribonucleoside + Orthophosphate <=> Nicotinate + alpha-D-Ribose 1-phosphate + H+ (R02295, EC 2.4.2.1). Catalysed by purine-nucleoside phosphorylase: deoD.
* dGDP <=> dGTP. dGTP + Pyruvate <=> dGDP + Phosphoenolpyruvate (R01858, EC 2.7.1.40). Catalysed by pyruvate kinase: pyk.
* dCDP <=> dCMP. ATP + dCMP <=> ADP + dCDP (R01665, EC 2.7.4.25). Catalysed by CMP/dCMP kinase: cmk.
* Links Enzyme N6-(lipoyl)lysine + 4-Methyl-2-oxopentanoate and [Dihydrolipoyllysine-residue (2-methylpropanoyl)transferase] S-(3-methylbutanoyl)dihydrolipoyllysine. 4-Methyl-2-oxopentanoate + Enzyme N6-(lipoyl)lysine <=> [Dihydrolipoyllysine-residue (2-methylpropanoyl)transferase] S-(3-methylbutanoyl)dihydrolipoyllysine + CO2 (R01702, EC 1.2.4.4). Catalysed by 2-oxoisovalerate dehydrogenase E1 component subunit alpha: pdhA.
* D-Arginine <=> 5-Guanidino-2-oxopentanoate. D-Arginine + 2-Oxo acid <=> 5-Guanidino-2-oxopentanoate + D-Amino acid (R02924, EC 2.6.1.21). Catalysed by D-alanine transaminase: dat.
* O-Phospho-L-serine <=> L-Cysteine. O-Phospho-L-serine + Hydrogen sulfide <=> L-Cysteine + Orthophosphate (R07274, EC 2.5.1.47). Catalysed by cysteine synthase: cysK.
* 3-Oxopimeloyl-CoA <=> Glutaryl-CoA. 3-Oxopimeloyl-CoA + CoA <=> Glutaryl-CoA + Acetyl-CoA (R05586, EC 2.3.1.16). Catalysed by acetyl-CoA acyltransferase: ACPVTF_03030.
* Urea <=> HCO3-. Urea + 2 H2O <=> HCO3- + 2 Ammonia (R13420, EC 3.5.1.5). Catalysed by urease subunit alpha: ureC (ACPVTF_08720).
* Molybdoenzyme molybdenum cofactor <=> Cytidylyl molybdenum cofactor. Molybdoenzyme molybdenum cofactor + CTP <=> Cytidylyl molybdenum cofactor + Diphosphate (R11582, EC 2.7.7.76). Catalysed by molybdenum cofactor cytidylyltransferase: pucB (ACPVTF_02480).
* D-Tagatose 6-phosphate <=> D-Tagatose 1,6-bisphosphate. D-Tagatose 6-phosphate + ATP <=> D-Tagatose 1,6-bisphosphate + ADP (R03236, EC 2.7.1.11). Catalysed by 6-phosphofructokinase 1: pfkA.
* D-Tagatose 6-phosphate <=> D-Tagatose 1,6-bisphosphate. CTP + D-Tagatose 6-phosphate <=> CDP + D-Tagatose 1,6-bisphosphate (R03237, EC 2.7.1.11). Catalysed by 6-phosphofructokinase 1: pfkA.
* D-Tagatose 6-phosphate <=> D-Tagatose 1,6-bisphosphate. UTP + D-Tagatose 6-phosphate <=> UDP + D-Tagatose 1,6-bisphosphate (R03238, EC 2.7.1.11). Catalysed by 6-phosphofructokinase 1: pfkA.
* D-Tagatose 6-phosphate <=> D-Tagatose 1,6-bisphosphate. ITP + D-Tagatose 6-phosphate <=> IDP + D-Tagatose 1,6-bisphosphate (R03239, EC 2.7.1.11). Catalysed by 6-phosphofructokinase 1: pfkA.
* sn-Glycerol 3-phosphate <=> Glycerol. ATP + Glycerol <=> ADP + sn-Glycerol 3-phosphate (R00847, EC 2.7.1.30). Catalysed by glycerol kinase: glpK (ACPVTF_07775).
* N-Acetyl-D-glucosamine 6-phosphate <=> D-Glucosamine 6-phosphate. N-Acetyl-D-glucosamine 6-phosphate + H2O <=> D-Glucosamine 6-phosphate + Acetate (R02059, EC 3.5.1.25). Catalysed by N-acetylglucosamine-6-phosphate deacetylase: nagA (ACPVTF_11690).
* N-Acetyl-D-glucosamine 6-phosphate <=> N-Acetylmuramic acid 6-phosphate. (R)-Lactate + N-Acetyl-D-glucosamine 6-phosphate <=> N-Acetylmuramic acid 6-phosphate + H2O (R08555, EC 4.2.1.126). Catalysed by N-acetylmuramic acid 6-phosphate etherase: murQ (ACPVTF_08575).
* CDP-diacylglycerol <=> Phosphatidylglycerophosphate. CDP-diacylglycerol + sn-Glycerol 3-phosphate <=> CMP + Phosphatidylglycerophosphate (R01801, EC 2.7.8.5). Catalysed by CDP-diacylglycerol---glycerol-3-phosphate 3-phosphatidyltransferase: pgsA (ACPVTF_07270).
* Cardiolipin <=> Phosphatidylglycerol. 2 Phosphatidylglycerol <=> Cardiolipin + Glycerol (R07390, EC 2.7.8.-). Catalysed by cardiolipin synthase A/B: cls (ACPVTF_04920), cls (ACPVTF_18415).
* D-Ornithine <=> 5-Amino-2-oxopentanoic acid. D-Ornithine + 2-Oxo acid <=> 5-Amino-2-oxopentanoic acid + D-Amino acid (R02459, EC 2.6.1.21). Catalysed by D-alanine transaminase: dat.
* L-Asparagine <=> L-Aspartate. ATP + L-Aspartate + L-Glutamine + H2O <=> AMP + Diphosphate + L-Asparagine + L-Glutamate (R00578, EC 6.3.5.4). Catalysed by asparagine synthase (glutamine-hydrolysing): asnB (ACPVTF_04375), asnB (ACPVTF_05390).
* D-Ribose <=> D-Ribose 5-phosphate. ATP + D-Ribose <=> ADP + D-Ribose 5-phosphate (R01051, EC 2.7.1.15). Catalysed by ribokinase: rbsK (ACPVTF_17835).
* Butanoylphosphate <=> Butanoyl-CoA. Butanoyl-CoA + Orthophosphate <=> CoA + Butanoylphosphate (R01174, EC 2.3.1.19). Catalysed by phosphate butyryltransferase: yqiS (ACPVTF_12185).
* Acyl-[acyl-carrier protein] <=> trans-2,3-Dehydroacyl-[acyl-carrier protein]. Acyl-[acyl-carrier protein] + NADP+ <=> trans-2,3-Dehydroacyl-[acyl-carrier protein] + NADPH + H+ (R01404, EC 1.3.1.10). Catalysed by enoyl-[acyl-carrier protein] reductase I: fabI.
* Cob(I)alamin <=> Cobamide coenzyme. ATP + Cob(I)alamin <=> Triphosphate + Cobamide coenzyme (R01492, EC 2.5.1.17). Catalysed by cob(I)alamin adenosyltransferase: cobO.
* Butanoylphosphate <=> Butanoic acid. ATP + Butanoic acid <=> ADP + Butanoylphosphate (R01688, EC 2.7.2.7). Catalysed by butyrate kinase: buk (ACPVTF_12175).
* Nicotinamide-beta-riboside <=> Nicotinamide. Nicotinamide-beta-riboside + Orthophosphate <=> Nicotinamide + alpha-D-Ribose 1-phosphate (R02294, EC 2.4.2.1). Catalysed by purine-nucleoside phosphorylase: deoD.
* Deoxyuridine <=> Uracil. Deoxyuridine + Orthophosphate <=> Uracil + 2-Deoxy-D-ribose 1-phosphate (R02484, EC 2.4.2.1). Catalysed by purine-nucleoside phosphorylase: deoD.
* 2-Deoxy-D-ribose 1-phosphate <=> 2-Deoxy-D-ribose 5-phosphate (R02749, EC 5.4.2.7). Catalysed by phosphopentomutase: deoB.
* 2-Deoxy-D-ribose 5-phosphate <=> Deoxyribose. 2-Deoxy-D-ribose 5-phosphate + ADP <=> Deoxyribose + ATP (R02750, EC 2.7.1.15). Catalysed by ribokinase: rbsK.
* Glutaminyl-tRNA <=> L-Glutamyl-tRNA(Gln). Glutaminyl-tRNA + L-Glutamate + Orthophosphate + ADP <=> L-Glutamyl-tRNA(Gln) + L-Glutamine + ATP + H2O (R03905, EC 6.3.5.7). Catalysed by aspartyl-tRNA(Asn)/glutamyl-tRNA(Gln) amidotransferase subunit B: gatB (ACPVTF_01675); aspartyl-tRNA(Asn)/glutamyl-tRNA(Gln) amidotransferase subunit C: gatC (ACPVTF_01665).
* L-Glutamyl-tRNA(Gln) <=> L-Glutamate. ATP + L-Glutamate + tRNA(Gln) <=> AMP + Diphosphate + L-Glutamyl-tRNA(Gln) (R03651, EC 6.1.1.24). Catalysed by nondiscriminating glutamyl-tRNA synthetase: gltX.
* L-Selenocystathionine <=> Selenohomocysteine. L-Selenocystathionine + H2O <=> Selenohomocysteine + Ammonia + Pyruvate (R04941, EC 4.4.1.13). Catalysed by cysteine-S-conjugate beta-lyase: metC.
* Acyl-[acyl-carrier protein] + Malonyl-[acyl-carrier protein] <=> 3-Oxoacyl-[acyl-carrier protein] + CO2 + Acyl-carrier protein (R02768, EC 2.3.1.179). Catalysed by 3-oxoacyl-[acyl-carrier-protein] synthase II: fabF.

[Other genes on the map]
* atpE (ACPVTF_18235): F-type H+-transporting ATPase subunit c [K02110]
* atpA (ACPVTF_18220): F-type H+/Na+-transporting ATPase subunit alpha [K02111; EC 7.1.2.2, 7.2.2.1]
* atpD (ACPVTF_18210): F-type H+/Na+-transporting ATPase subunit beta [K02112; EC 7.1.2.2, 7.2.2.1]
* atpG (ACPVTF_18215): F-type H+-transporting ATPase subunit gamma [K02115]
* ctaE (ACPVTF_06160): cytochrome c oxidase subunit III [K02276; EC 7.1.1.9]
* ctaF (ACPVTF_06165): cytochrome c oxidase subunit IV [K02277; EC 7.1.1.9]
* qcrB (ACPVTF_11310): quinol---cytochrome c reductase cytochrome b subunit, bacillus type [K03887; EC 7.1.1.8]

[Modules complete in this genome]
* Cysteine biosynthesis, serine => cysteine (M00021)
* Histidine biosynthesis, PRPP => histidine (M00026)
* De novo purine biosynthesis, PRPP + glutamine => IMP (M00048)
* Adenine ribonucleotide biosynthesis, IMP => ADP,ATP (M00049)
* Histidine degradation, histidine => N-formiminoglutamate => glutamate (M00045)
* Citrate cycle, first carbon oxidation, oxaloacetate => 2-oxoglutarate (M00010)
* Citrate cycle, second carbon oxidation, 2-oxoglutarate => oxaloacetate (M00011)
* Glyoxylate cycle (M00012)
* Glycolysis, core module involving three-carbon compounds (M00002)
* Cytochrome bc1 complex respiratory unit (M00151)
* Cytochrome c oxidase, prokaryotes (M00155)
* UDP-Glc biosynthesis, Glc => UDP-Glc (M00549)
* Cytochrome aa3-600 menaquinol oxidase (M00416)
* Isoleucine biosynthesis, threonine => 2-oxobutanoate => isoleucine (M00570)
* F-type ATPase, prokaryotes and chloroplasts (M00157)
* Phosphate acetyltransferase-acetate kinase pathway, acetyl-CoA => acetate (M00579)
* Lipoic acid biosynthesis, animals and bacteria, octanoyl-ACP => dihydrolipoyl-H => dihydrolipoyl-E2 (M00883)
* UDP-GlcNAc biosynthesis, prokaryotes, Fru-6P => UDP-GlcNAc (M00909)
* Pyridoxal phosphate biosynthesis, R5P + glyceraldehyde-3P + glutamine => pyridoxal-P (M00916)
* UDP-MurNAc biosynthesis, Fru-6P => UDP-MurNAc (M00995)
* UDP-Galf biosynthesis, UDP-Glc => UDP-Galf (M01004)
